SRR9274705.asm1 (Gibbons-Lab/2021_microbiome_course_data): Fatty Acid Degradation
Organism: an organism or community that the file does not name
5 reactions and 7 genes.
The model file names no subsystems; reactions are grouped by the subsystem or pathway that their identifiers have in BiGG, VMH, KEGG or MetaCyc, so a group may be only a fragment of its pathway.

- Crotonoyl-CoA + H+ + NADH -> Butanoyl-CoA + NAD+ in the cytosol. Acyl-CoA dehydrogenase (butanoyl-CoA) (EC 1.3.1.44, 1.3.1.9, 1.3.99.2), encoded by k141_113_30. KEGG R01171; MetaNetX MNXR95305.
- H+ + Trans-Hex-2-enoyl-CoA + NADH <-> Hexanoyl-CoA (n-C6:0CoA) + NAD+ in the cytosol. Acyl-CoA dehydrogenase (hexanoyl-CoA) (EC 1.3.1.44), encoded by k141_113_30. MetaNetX MNXR95308.
- NAD+ + Octanoyl-CoA (n-C8:0CoA) <-> H+ + NADH + Trans-Oct-2-enoyl-CoA in the cytosol. Acyl-CoA dehydrogenase (octanoyl-CoA) (EC 1.3.99.3), encoded by k141_113_30. MetaNetX MNXR95310.
- ATP + CoA + Tetradecanoate (n-C14:0) -> AMP + Diphosphate + Tetradecanoyl-CoA (n-C14:0CoA) in the cytosol. Fatty acid  CoA ligase  tetradecanoate, encoded by k141_121_64 or k141_133_14 or k141_142_32 or k141_171_33 or k141_23_39 or k141_34_88. MetaNetX MNXR99145.
- NAD+ + Tetradecanoyl-CoA (n-C14:0CoA) <-> H+ + NADH + Trans-Tetradec-2-enoyl-CoA in the cytosol. Acyl-CoA dehydrogenase (tetradecanoyl-CoA) (EC 1.3.99.3), encoded by k141_113_30. MetaNetX MNXR95315.

Genes: k141_113_30, k141_121_64, k141_133_14, k141_142_32, k141_171_33, k141_23_39, k141_34_88